AGORA2 Acinetobacter baumannii AB 1766 8: Glycerophospholipid metabolism (part 2 of 2)
Organism: Acinetobacter baumannii AB 1766 8
182 reactions and 24 genes.

reaction | equation | compartment | EC | gene rule | PMID
DASYNI14: isotetradecanoyl-phosphatidate cytidylyltransferase | CTP + proton + 1,2-diisotetradecanoyl-sn-glycerol 3-phosphate (12-methyl-tridecanoyl, iso-C14) -> CDP-1,2-diisotetradecanoylglycerol (12-methyl-tridecanoyl, iso-C14) + Diphosphate | cytosol | 2.7.7.41 | B747_RS0113880 | -
PGSAI14: isotetradecanoyl-CDPdiacylglycerolsn-glycerol-3-phosphate 3-phosphatidyltransferase | CDP-1,2-diisotetradecanoylglycerol (12-methyl-tridecanoyl, iso-C14) + Glycerol 3-phosphate -> CMP + proton + Phosphatidylglycerophosphate (12-methyltridecanoyl, iso-C14) | cytosol | 2.7.8.5 | B747_RS0116725 | -
PGPPI14: isotetradecanoyl-Phosphatidylglycerophosphate phosphohydrolase | Water + Phosphatidylglycerophosphate (12-methyltridecanoyl, iso-C14) -> Phosphatidylglycerol (12-methyltridecanoyl, iso-C14) + hydrogenphosphate | cytosol | 3.1.3.27 | B747_RS0111245 | -
PSSAI14: isotetradecanoyl-CDPdiacylglycerol-serine O-phosphatidyltransferase | CDP-1,2-diisotetradecanoylglycerol (12-methyl-tridecanoyl, iso-C14) + L-serine -> CMP + proton + Phosphatidylserine (12-methyl-tridecanoyl, iso-C14) | cytosol | 2.7.8.8 | B747_RS0108765 | -
PSDI14: isotetradecanoyl-phosphatidylserine decarboxylase | proton + Phosphatidylserine (12-methyl-tridecanoyl, iso-C14) -> Carbon dioxide + Phosphatidylethanolamine (12-methyl-tridecanoyl, iso-C14) | cytosol | 4.1.1.65 | B747_RS0111305 | -
G3PATI15: isopentadecanoyl-glycerol-3-phosphate O-acyltransferase | Glycerol 3-phosphate + proton + fa3coa,Iso-C15:0 CoA Isopentadecanoyl-CoA -> 1-isopentadecanoyl-sn-glycerol 3-phosphate (13-methyl-tetradecanoyl, iso-C15) + Coenzyme A | cytosol | 2.3.1.15 | B747_RS0117990 | -
ACOAAGPATI15: isopentadecanoyl-1-acylglycerol-3-phosphate O-acyltransferase | 1-isopentadecanoyl-sn-glycerol 3-phosphate (13-methyl-tetradecanoyl, iso-C15) + fa3coa,Iso-C15:0 CoA Isopentadecanoyl-CoA -> Coenzyme A + proton + 1,2-diisopentadecanoyl-sn-glycerol 3-phosphate (13-methyl-tetradecanoyl, iso-C15) | cytosol | 2.3.1.51 | B747_RS0114490 or B747_RS0111425 | -
DASYNI15: isopentadecanoyl-phosphatidate cytidylyltransferase | CTP + proton + 1,2-diisopentadecanoyl-sn-glycerol 3-phosphate (13-methyl-tetradecanoyl, iso-C15) -> CDP-1,2-diisopentadecanoylglycerol (13-methyl-tetradecanoyl, iso-C15) + Diphosphate | cytosol | 2.7.7.41 | B747_RS0113880 | -
PGSAI15: isopentadecanoyl-CDPdiacylglycerolsn-glycerol-3-phosphate 3-phosphatidyltransferase | CDP-1,2-diisopentadecanoylglycerol (13-methyl-tetradecanoyl, iso-C15) + Glycerol 3-phosphate -> CMP + proton + Phosphatidylglycerophosphate (13-methyltetradecanoyl, iso-C15) | cytosol | 2.7.8.5 | B747_RS0116725 | -
PGPPI15: isopentadecanoyl-Phosphatidylglycerophosphate phosphohydrolase | Water + Phosphatidylglycerophosphate (13-methyltetradecanoyl, iso-C15) -> Phosphatidylglycerol (13-methyltetradecanoyl, iso-C15) + hydrogenphosphate | cytosol | 3.1.3.27 | B747_RS0111245 | -
PSSAI15: isopentadecanoyl-CDPdiacylglycerol-serine O-phosphatidyltransferase | CDP-1,2-diisopentadecanoylglycerol (13-methyl-tetradecanoyl, iso-C15) + L-serine -> CMP + proton + Phosphatidylserine (13-methyl-tetradecanoyl, iso-C15) | cytosol | 2.7.8.8 | B747_RS0108765 | -
PSDI15: isopentadecanoyl-phosphatidylserine decarboxylase | proton + Phosphatidylserine (13-methyl-tetradecanoyl, iso-C15) -> Carbon dioxide + Phosphatidylethanolamine (13-methyl-tetradecanoyl, iso-C15) | cytosol | 4.1.1.65 | B747_RS0111305 | -
G3PATI16: isohexadecanoyl-glycerol-3-phosphate O-acyltransferase | Glycerol 3-phosphate + proton + fa6coa,Iso-C16:0 CoA Isohexadecanoyl-CoA -> 1-isohexadecanoyl-sn-glycerol 3-phosphate (14-methyl-pentadecanoyl, iso-C16) + Coenzyme A | cytosol | 2.3.1.15 | B747_RS0117990 | -
ACOAAGPATI16: isohexadecanoyl-1-acylglycerol-3-phosphate O-acyltransferase | 1-isohexadecanoyl-sn-glycerol 3-phosphate (14-methyl-pentadecanoyl, iso-C16) + fa6coa,Iso-C16:0 CoA Isohexadecanoyl-CoA -> Coenzyme A + proton + 1,2-diisohexadecanoyl-sn-glycerol 3-phosphate (14-methyl-pentadecanoyl, iso-C16) | cytosol | 2.3.1.51 | B747_RS0114490 or B747_RS0111425 | -
DASYNI16: isohexadecanoyl-phosphatidate cytidylyltransferase | CTP + proton + 1,2-diisohexadecanoyl-sn-glycerol 3-phosphate (14-methyl-pentadecanoyl, iso-C16) -> CDP-1,2-diisohexadecanoylglycerol (14-methyl-pentadecanoyl, iso-C16) + Diphosphate | cytosol | 2.7.7.41 | B747_RS0113880 | -
PGSAI16: isohexadecanoyl-CDPdiacylglycerolsn-glycerol-3-phosphate 3-phosphatidyltransferase | CDP-1,2-diisohexadecanoylglycerol (14-methyl-pentadecanoyl, iso-C16) + Glycerol 3-phosphate -> CMP + proton + Phosphatidylglycerophosphate (14-methylpentadecanoyl, iso-C16) | cytosol | 2.7.8.5 | B747_RS0116725 | -
PGPPI16: isohexadecanoyl-Phosphatidylglycerophosphate phosphohydrolase | Water + Phosphatidylglycerophosphate (14-methylpentadecanoyl, iso-C16) -> Phosphatidylglycerol (14-methylpentadecanoyl, iso-C16) + hydrogenphosphate | cytosol | 3.1.3.27 | B747_RS0111245 | -
PSSAI16: isohexadecanoyl-CDPdiacylglycerol-serine O-phosphatidyltransferase | CDP-1,2-diisohexadecanoylglycerol (14-methyl-pentadecanoyl, iso-C16) + L-serine -> CMP + proton + Phosphatidylserine (14-methyl-pentadecanoyl, iso-C16) | cytosol | 2.7.8.8 | B747_RS0108765 | -
PSDI16: isohexadecanoyl-phosphatidylserine decarboxylase | proton + Phosphatidylserine (14-methyl-pentadecanoyl, iso-C16) -> Carbon dioxide + Phosphatidylethanolamine (14-methyl-pentadecanoyl, iso-C16) | cytosol | 4.1.1.65 | B747_RS0111305 | -
G3PATI17: isoheptadecanoyl-glycerol-3-phosphate O-acyltransferase | Glycerol 3-phosphate + fa11coa, Iso-C17:0 CoA Isoheptadecanoyl-CoA -> 1-isoheptadecanoyl-sn-glycerol 3-phosphate (15-methyl-hexadecanoyl, iso-C17) + Coenzyme A | cytosol | 2.3.1.15 | B747_RS0117990 | -
ACOAAGPATI17: isoheptadecanoyl-1-acylglycerol-3-phosphate O-acyltransferase | 1-isoheptadecanoyl-sn-glycerol 3-phosphate (15-methyl-hexadecanoyl, iso-C17) + fa11coa, Iso-C17:0 CoA Isoheptadecanoyl-CoA -> Coenzyme A + 1,2-diisoheptadecanoyl-sn-glycerol 3-phosphate (15-methyl-hexadecanoyl, iso-C17) | cytosol | 2.3.1.51 | B747_RS0111425 or B747_RS0114490 | -
DASYNI17: isoheptadecanoyl-phosphatidate cytidylyltransferase | CTP + proton + 1,2-diisoheptadecanoyl-sn-glycerol 3-phosphate (15-methyl-hexadecanoyl, iso-C17) -> CDP-1,2-diisoheptadecanoylglycerol (15-methyl-hexadecanoyl, iso-C17) + Diphosphate | cytosol | 2.7.7.41 | B747_RS0113880 | -
PGSAI17: isoheptadecanoyl-CDPdiacylglycerolsn-glycerol-3-phosphate 3-phosphatidyltransferase | CDP-1,2-diisoheptadecanoylglycerol (15-methyl-hexadecanoyl, iso-C17) + Glycerol 3-phosphate -> CMP + proton + Phosphatidylglycerophosphate (15-methyl-hexadecanoyl, iso-C17) | cytosol | 2.7.8.5 | B747_RS0116725 | -
PGPPI17: isoheptadecanoyl-Phosphatidylglycerophosphate phosphohydrolase | Water + Phosphatidylglycerophosphate (15-methyl-hexadecanoyl, iso-C17) -> Phosphatidylglycerol (15-methyl-hexadecanoyl, iso-C17) + hydrogenphosphate | cytosol | 3.1.3.27 | B747_RS0111245 | -
PSSAI17: isoheptadecanoyl-CDPdiacylglycerol-serine O-phosphatidyltransferase | CDP-1,2-diisoheptadecanoylglycerol (15-methyl-hexadecanoyl, iso-C17) + L-serine -> CMP + proton + Phosphatidylserine (15-methyl-hexadecanoyl, iso-C17) | cytosol | 2.7.8.8 | B747_RS0108765 | -
PSDI17: isoheptadecanoyl-phosphatidylserine decarboxylase | proton + Phosphatidylserine (15-methyl-hexadecanoyl, iso-C17) -> Carbon dioxide + Phosphatidylethanolamine (15-methyl-hexadecanoyl, iso-C17) | cytosol | 4.1.1.65 | B747_RS0111305 | -
G3PD1: Glycerol-3-Phosphate Dehydrogenase (NAD) | Glycerol 3-phosphate + Nicotinamide adenine dinucleotide <-> Dihydroxyacetone phosphate + proton + Nicotinamide adenine dinucleotide - reduced | cytosol | 1.1.1.94 | B747_RS0113305 | -
ALKP: Alkaline Phosphatase | Dihydroxyacetone phosphate + Water -> glycerone + hydrogenphosphate | cytosol | 3.1.3.1 | B747_RS0109175 | -
G3PD2: glycerol-3-phosphate dehydrogenase (NADP) | Glycerol 3-phosphate + Nicotinamide adenine dinucleotide phosphate -> Dihydroxyacetone phosphate + proton + Nicotinamide adenine dinucleotide phosphate - reduced | cytosol | 1.1.1.94 | B747_RS0113305 | -
G3PD5: glycerol-3-phosphate dehydrogenase (ubiquinone-8) | Glycerol 3-phosphate + Ubiquinone-8 -> Dihydroxyacetone phosphate + Ubiquinol-8 | cytosol | 1.1.99.5 | B747_RS0110765 | -
G3PD6: glycerol-3-phosphate dehydrogenase (menaquinone-8) | Glycerol 3-phosphate + Menaquinone 8 -> Dihydroxyacetone phosphate + Menaquinol 8 | cytosol | 1.1.99.5 | B747_RS0110765 | -
G3PD7: glycerol-3-phosphate dehydrogenase (demethylmenaquinone-8) | 2-Demethylmenaquinone 8 + Glycerol 3-phosphate -> 2-Demethylmenaquinol 8 + Dihydroxyacetone phosphate | cytosol | 1.1.99.5 | B747_RS0110765 | -
G3PD8i: glycerol 3 phosphate dehydrogenase FAD irreversible | Flavin adenine dinucleotide oxidized + Glycerol 3-phosphate -> Dihydroxyacetone phosphate + Flavin adenine dinucleotide reduced | cytosol | - | B747_RS0110765 | -
PSSA140: Phosphatidylserine syntase (n-C14:0) | CDP-1,2-ditetradecanoylglycerol + L-serine -> CMP + proton + phosphatidylserine (ditetradecanoyl, n-C14:0) | cytosol | 2.7.8.8 | B747_RS0108765 | -
PSD140: Phosphatidylserine decarboxylase (n-C14:0) | proton + phosphatidylserine (ditetradecanoyl, n-C14:0) -> Carbon dioxide + phosphatidylethanolamine (ditetradecanoyl, n-C14:0) | cytosol | 4.1.1.65 | B747_RS0111305 | -
CHCOAL: 6-carboxyhexanoate-CoA ligase | ATP + Coenzyme A + Pimelate -> AMP + Pimeloyl-CoA + Diphosphate | cytosol | 6.2.1.14 | - | -
DAGK120: diacylglycerol kinase (n-C12:0) | 1,2-Diacyl-sn-glycerol (didodecanoyl, n-C12:0) + ATP -> ADP + proton + 1,2-didodecanoyl-sn-glycerol 3-phosphate | cytosol | 2.7.1.107 | B747_RS0110730 | -
DAGK140: diacylglycerol kinase (n-C14:0) | 1,2-Diacyl-sn-glycerol (ditetradecanoyl, n-C14:0) + ATP -> ADP + proton + 1,2-ditetradecanoyl-sn-glycerol 3-phosphate | cytosol | 2.7.1.107 | B747_RS0110730 | -
DAGK141: diacylglycerol kinase (n-C14:1) | 1,2-Diacyl-sn-glycerol (ditetradec-7-enoyl, n-C14:1) + ATP -> ADP + proton + 1,2-ditetradec-7-enoyl-sn-glycerol 3-phosphate | cytosol | 2.7.1.107 | B747_RS0110730 | -
DAGK160: diacylglycerol kinase (n-C16:0) | 1,2-Diacyl-sn-glycerol (dihexadecanoyl, n-C16:0) + ATP -> ADP + proton + 1,2-dihexadecanoyl-sn-glycerol 3-phosphate | cytosol | 2.7.1.107 | B747_RS0110730 | -
DAGK161: diacylglycerol kinase (n-C16:1) | 1,2-Diacyl-sn-glycerol (dihexadec-9-enoyl, n-C16:1) + ATP -> ADP + proton + 1,2-dihexadec-9-enoyl-sn-glycerol 3-phosphate | cytosol | 2.7.1.107 | B747_RS0110730 | -
DAGK180: diacylglycerol kinase (n-C18:0) | 1,2-Diacyl-sn-glycerol (dioctadecanoyl, n-C18:0) + ATP -> ADP + proton + 1,2-dioctadecanoyl-sn-glycerol 3-phosphate | cytosol | 2.7.1.107 | B747_RS0110730 | -
DAGK181: diacylglycerol kinase (n-C18:1) | 1,2-Diacyl-sn-glycerol (dioctadec-11-enoyl, n-C18:1) + ATP -> ADP + proton + 1,2-dioctadec-11-enoyl-sn-glycerol 3-phosphate | cytosol | 2.7.1.107 | B747_RS0110730 | -
GPDDA1: Glycerophosphodiester Phosphodiesterase (Glycerophosphocholine) | sn-Glycero-3-phosphocholine + Water -> Choline + Glycerol 3-phosphate + proton | cytosol | 3.1.4.2, 3.1.4.46 | B747_RS0110720 or B747_RS0112355 or B747_RS0114665 | -
IAHDGK: anteisoheptadecanoyl-Diacylglycerol kinase | 1,2-Dianteisoheptadecanoyl-sn-glycerol + ATP -> ADP + proton + 1,2-dianteisoheptadecanoyl-sn-glycerol 3-phosphate (14-methyl-hexadecanoyl, anteiso-C17) | cytosol | 2.7.1.107 | B747_RS0110730 | -
IAPDGK: anteisopentadecanoyl-Diacylglycerol kinase | 1,2-Dianteisopentadecanoyl-sn-glycerol + ATP -> ADP + proton + 1,2-dianteisopentadecanoyl-sn-glycerol 3-phosphate (12-methyl-tetradecanoyl, anteiso-C15) | cytosol | 2.7.1.107 | B747_RS0110730 | -
IHDGK: isoheptadecanoyl-Diacylglycerol kinase | 1,2-Diisoheptadecanoyl-sn-glycerol + ATP -> ADP + proton + 1,2-diisoheptadecanoyl-sn-glycerol 3-phosphate (15-methyl-hexadecanoyl, iso-C17) | cytosol | 2.7.1.107 | B747_RS0110730 | -
IHXDGK: isohexadecanoyl-Diacylglycerol kinase | 1,2-Diisohexadecanoyl-sn-glycerol + ATP -> ADP + proton + 1,2-diisohexadecanoyl-sn-glycerol 3-phosphate (14-methyl-pentadecanoyl, iso-C16) | cytosol | 2.7.1.107 | B747_RS0110730 | -
IPDGK: isopentadecanoyl-Diacylglycerol kinase | 1,2-Diisopentadecanoyl-sn-glycerol + ATP -> ADP + proton + 1,2-diisopentadecanoyl-sn-glycerol 3-phosphate (13-methyl-tetradecanoyl, iso-C15) | cytosol | 2.7.1.107 | B747_RS0110730 | -
ITDGK: isotetradecanoyl-Diacylglycerol kinase | 1,2-Diisotetradecanoyl-sn-glycerol + ATP -> ADP + proton + 1,2-diisotetradecanoyl-sn-glycerol 3-phosphate (12-methyl-tridecanoyl, iso-C14) | cytosol | 2.7.1.107 | B747_RS0110730 | -
LPLIPAL1E120: Lysophospholipase L1 (2-acylglycerophosphoethanolamine, n-C12:0) | 1-Acyl-sn-glycero-3-phosphoethanolamine (n-C12:0) + Water -> laurate + sn-Glycero-3-phosphoethanolamine + proton | cytosol | 3.1.1.5 | B747_RS0102680 or B747_RS0113560 or B747_RS0101455 or B747_RS0112915 | -
GPDDA2: Glycerophosphodiester phosphodiesterase (Glycerophosphoethanolamine) | sn-Glycero-3-phosphoethanolamine + Water -> Ethanolamine + Glycerol 3-phosphate + proton | cytosol | 3.1.4.46 | B747_RS0114665 or B747_RS0110720 or B747_RS0112355 | -
LPLIPAL1E140: Lysophospholipase L1 (2-acylglycerophosphoethanolamine, n-C14:0) | 1-Acyl-sn-glycero-3-phosphoethanolamine (n-C14:0) + Water -> sn-Glycero-3-phosphoethanolamine + proton + tetradecanoate (n-C14:0) | cytosol | 3.1.1.5 | B747_RS0101455 or B747_RS0112915 or B747_RS0102680 or B747_RS0113560 | -
LPLIPAL1E141: Lysophospholipase L1 (2-acylglycerophosphoethanolamine, n-C14:1) | 1-Acyl-sn-glycero-3-phosphoethanolamine (n-C14:1) + Water -> sn-Glycero-3-phosphoethanolamine + proton + tetradecenoate (n-C14:1) | cytosol | 3.1.1.5 | B747_RS0102680 or B747_RS0113560 or B747_RS0112915 or B747_RS0101455 | -
LPLIPAL1E160: Lysophospholipase L1 (2-acylglycerophosphoethanolamine, n-C16:0) | 1-Acyl-sn-glycero-3-phosphoethanolamine (n-C16:0) + Water -> sn-Glycero-3-phosphoethanolamine + proton + Hexadecanoate (n-C16:0) | cytosol | 3.1.1.5 | B747_RS0101455 or B747_RS0112915 or B747_RS0113560 or B747_RS0102680 | -
LPLIPAL1E161: Lysophospholipase L1 (2-acylglycerophosphoethanolamine, n-C16:1) | 1-Acyl-sn-glycero-3-phosphoethanolamine (n-C16:1) + Water -> sn-Glycero-3-phosphoethanolamine + proton + Hexadecenoate (n-C16:1) | cytosol | 3.1.1.5 | B747_RS0101455 or B747_RS0112915 or B747_RS0102680 or B747_RS0113560 | -
LPLIPAL1E180: Lysophospholipase L1 (2-acylglycerophosphoethanolamine, n-C18:0) | 1-Acyl-sn-glycero-3-phosphoethanolamine (n-C18:0) + Water -> sn-Glycero-3-phosphoethanolamine + proton + octadecanoate (n-C18:0) | cytosol | 3.1.1.5 | B747_RS0112915 or B747_RS0101455 or B747_RS0102680 or B747_RS0113560 | -
LPLIPAL1E181: Lysophospholipase L1 (2-acylglycerophosphoethanolamine, n-C18:1) | 1-Acyl-sn-glycero-3-phosphoethanolamine (n-C18:1) + Water -> sn-Glycero-3-phosphoethanolamine + proton + octadecenoate (n-C18:1) | cytosol | 3.1.1.5 | B747_RS0102680 or B747_RS0113560 or B747_RS0101455 or B747_RS0112915 | -
LPLIPAL1G120: Lysophospholipase L1 (2-acylglycerophosphoglycerol, n-C12:0) | 1-Acyl-sn-glycero-3-phosphoglycerol (n-C12:0) + Water -> laurate + Glycerophosphoglycerol + proton | cytosol | 3.1.1.5 | B747_RS0113560 or B747_RS0102680 or B747_RS0112915 or B747_RS0101455 | -
GPDDA4: Glycerophosphodiester phosphodiesterase (Glycerophosphoglycerol) | Glycerophosphoglycerol + Water -> Glycerol 3-phosphate + Glycerol + proton | cytosol | 3.1.4.46 | B747_RS0114665 or B747_RS0112355 or B747_RS0110720 | -
LPLIPAL1G140: Lysophospholipase L1 (2-acylglycerophosphoglycerol, n-C14:0) | 1-Acyl-sn-glycero-3-phosphoglycerol (n-C14:0) + Water -> Glycerophosphoglycerol + proton + tetradecanoate (n-C14:0) | cytosol | 3.1.1.5 | B747_RS0102680 or B747_RS0113560 or B747_RS0101455 or B747_RS0112915 | -
LPLIPAL1G141: Lysophospholipase L1 (2-acylglycerophosphoglycerol, n-C14:1) | 1-Acyl-sn-glycero-3-phosphoglycerol (n-C14:1) + Water -> Glycerophosphoglycerol + proton + tetradecenoate (n-C14:1) | cytosol | 3.1.1.5 | B747_RS0102680 or B747_RS0113560 or B747_RS0112915 or B747_RS0101455 | -
LPLIPAL1G160: Lysophospholipase L1 (2-acylglycerophosphoglycerol, n-C16:0) | 1-Acyl-sn-glycero-3-phosphoglycerol (n-C16:0) + Water -> Glycerophosphoglycerol + proton + Hexadecanoate (n-C16:0) | cytosol | 3.1.1.5 | B747_RS0112915 or B747_RS0101455 or B747_RS0102680 or B747_RS0113560 | -
LPLIPAL1G161: Lysophospholipase L1 (2-acylglycerophosphoglycerol, n-C16:1) | 1-Acyl-sn-glycero-3-phosphoglycerol (n-C16:1) + Water -> Glycerophosphoglycerol + proton + Hexadecenoate (n-C16:1) | cytosol | 3.1.1.5 | B747_RS0102680 or B747_RS0113560 or B747_RS0112915 or B747_RS0101455 | -
LPLIPAL1G180: Lysophospholipase L1 (2-acylglycerophosphoglycerol, n-C18:0) | 1-Acyl-sn-glycero-3-phosphoglycerol (n-C18:0) + Water -> Glycerophosphoglycerol + proton + octadecanoate (n-C18:0) | cytosol | 3.1.1.5 | B747_RS0101455 or B747_RS0112915 or B747_RS0113560 or B747_RS0102680 | -
LPLIPAL1G181: Lysophospholipase L1 (2-acylglycerophosphoglycerol, n-C18:1) | 1-Acyl-sn-glycero-3-phosphoglycerol (n-C18:1) + Water -> Glycerophosphoglycerol + proton + octadecenoate (n-C18:1) | cytosol | 3.1.1.5 | B747_RS0102680 or B747_RS0113560 or B747_RS0112915 or B747_RS0101455 | -
LPLIPAL2A120: Lysophospholipase L2 (2-acylglycerophosphotidate, n-C12:0) | 2-dodecanoyl-sn-glycerol 3-phosphate + Water -> laurate + Glycerol 3-phosphate + 2 proton | cytosol | 3.1.1.5 | B747_RS0112915 or B747_RS0101455 or B747_RS0102680 or B747_RS0113560 | -
LPLIPAL2A140: Lysophospholipase L2 (2-acylglycerophosphotidate, n-C14:0) | 2-tetradecanoyl-sn-glycerol 3-phosphate + Water -> Glycerol 3-phosphate + 2 proton + tetradecanoate (n-C14:0) | cytosol | 3.1.1.5 | B747_RS0112915 or B747_RS0101455 or B747_RS0102680 or B747_RS0113560 | -
LPLIPAL2A141: Lysophospholipase L2 (2-acylglycerophosphotidate, n-C14:1) | 2-tetradec-7-enoyl-sn-glycerol 3-phosphate + Water -> Glycerol 3-phosphate + 2 proton + tetradecenoate (n-C14:1) | cytosol | 3.1.1.5 | B747_RS0112915 or B747_RS0101455 or B747_RS0102680 or B747_RS0113560 | -
LPLIPAL2A160: Lysophospholipase L2 (2-acylglycerophosphotidate, n-C16:0) | 2-hexadecanoyl-sn-glycerol 3-phosphate + Water -> Glycerol 3-phosphate + 2 proton + Hexadecanoate (n-C16:0) | cytosol | 3.1.1.5 | B747_RS0102680 or B747_RS0113560 or B747_RS0101455 or B747_RS0112915 | -
LPLIPAL2A161: Lysophospholipase L2 (2-acylglycerophosphotidate, n-C16:1) | 2-hexadec-9-enoyl-sn-glycerol 3-phosphate + Water -> Glycerol 3-phosphate + 2 proton + Hexadecenoate (n-C16:1) | cytosol | 3.1.1.5 | B747_RS0101455 or B747_RS0112915 or B747_RS0113560 or B747_RS0102680 | -
LPLIPAL2A180: Lysophospholipase L2 (2-acylglycerophosphotidate, n-C18:0) | 2-octadecanoyl-sn-glycerol 3-phosphate + Water -> Glycerol 3-phosphate + 2 proton + octadecanoate (n-C18:0) | cytosol | 3.1.1.5 | B747_RS0112915 or B747_RS0101455 or B747_RS0113560 or B747_RS0102680 | -
LPLIPAL2A181: Lysophospholipase L2 (2-acylglycerophosphotidate, n-C18:1) | 2-octadec-11-enoyl-sn-glycerol 3-phosphate + Water -> Glycerol 3-phosphate + 2 proton + octadecenoate (n-C18:1) | cytosol | 3.1.1.5 | B747_RS0112915 or B747_RS0101455 or B747_RS0102680 or B747_RS0113560 | -
LPLIPAL2E120: Lysophospholipase L2 (2-acylglycerophosphoethanolamine, n-C12:0) | 2-Acyl-sn-glycero-3-phosphoethanolamine (n-C12:0) + Water -> laurate + sn-Glycero-3-phosphoethanolamine + proton | cytosol | 3.1.1.5 | B747_RS0112915 or B747_RS0101455 or B747_RS0113560 or B747_RS0102680 | -
LPLIPAL2E140: Lysophospholipase L2 (2-acylglycerophosphoethanolamine, n-C14:0) | 2-Acyl-sn-glycero-3-phosphoethanolamine (n-C14:0) + Water -> sn-Glycero-3-phosphoethanolamine + proton + tetradecanoate (n-C14:0) | cytosol | 3.1.1.5 | B747_RS0112915 or B747_RS0101455 or B747_RS0113560 or B747_RS0102680 | -
LPLIPAL2E141: Lysophospholipase L2 (2-acylglycerophosphoethanolamine, n-C14:1) | 2-Acyl-sn-glycero-3-phosphoethanolamine (n-C14:1) + Water -> sn-Glycero-3-phosphoethanolamine + proton + tetradecenoate (n-C14:1) | cytosol | 3.1.1.5 | B747_RS0112915 or B747_RS0101455 or B747_RS0102680 or B747_RS0113560 | -
LPLIPAL2E160: Lysophospholipase L2 (2-acylglycerophosphoethanolamine, n-C16:0) | 2-Acyl-sn-glycero-3-phosphoethanolamine (n-C16:0) + Water -> sn-Glycero-3-phosphoethanolamine + proton + Hexadecanoate (n-C16:0) | cytosol | 3.1.1.5 | B747_RS0113560 or B747_RS0102680 or B747_RS0101455 or B747_RS0112915 | -
LPLIPAL2E161: Lysophospholipase L2 (2-acylglycerophosphoethanolamine, n-C16:1) | 2-Acyl-sn-glycero-3-phosphoethanolamine (n-C16:1) + Water -> sn-Glycero-3-phosphoethanolamine + proton + Hexadecenoate (n-C16:1) | cytosol | 3.1.1.5 | B747_RS0112915 or B747_RS0101455 or B747_RS0113560 or B747_RS0102680 | -
LPLIPAL2E180: Lysophospholipase L2 (2-acylglycerophosphoethanolamine, n-C18:0) | 2-Acyl-sn-glycero-3-phosphoethanolamine (n-C18:0) + Water -> sn-Glycero-3-phosphoethanolamine + proton + octadecanoate (n-C18:0) | cytosol | 3.1.1.5 | B747_RS0113560 or B747_RS0102680 or B747_RS0101455 or B747_RS0112915 | -
LPLIPAL2E181: Lysophospholipase L2 (2-acylglycerophosphoethanolamine, n-C18:1) | 2-Acyl-sn-glycero-3-phosphoethanolamine (n-C18:1) + Water -> sn-Glycero-3-phosphoethanolamine + proton + octadecenoate (n-C18:1) | cytosol | 3.1.1.5 | B747_RS0102680 or B747_RS0113560 or B747_RS0101455 or B747_RS0112915 | -
LPLIPAL2G120: Lysophospholipase L2 (2-acylglycerophosphoglycerol, n-C12:0) | 2-Acyl-sn-glycero-3-phosphoglycerol (n-C12:0) + Water -> laurate + Glycerophosphoglycerol + proton | cytosol | 3.1.1.5 | B747_RS0102680 or B747_RS0113560 or B747_RS0112915 or B747_RS0101455 | -
LPLIPAL2G140: Lysophospholipase L2 (2-acylglycerophosphoglycerol, n-C14:0) | 2-Acyl-sn-glycero-3-phosphoglycerol (n-C14:0) + Water -> Glycerophosphoglycerol + proton + tetradecanoate (n-C14:0) | cytosol | 3.1.1.5 | B747_RS0101455 or B747_RS0112915 or B747_RS0113560 or B747_RS0102680 | -
LPLIPAL2G141: Lysophospholipase L2 (2-acylglycerophosphoglycerol, n-C14:1) | 2-Acyl-sn-glycero-3-phosphoglycerol (n-C14:1) + Water -> Glycerophosphoglycerol + proton + tetradecenoate (n-C14:1) | cytosol | 3.1.1.5 | B747_RS0101455 or B747_RS0112915 or B747_RS0113560 or B747_RS0102680 | -
LPLIPAL2G160: Lysophospholipase L2 (2-acylglycerophosphoglycerol, n-C16:0) | 2-Acyl-sn-glycero-3-phosphoglycerol (n-C16:0) + Water -> Glycerophosphoglycerol + proton + Hexadecanoate (n-C16:0) | cytosol | 3.1.1.5 | B747_RS0113560 or B747_RS0102680 or B747_RS0112915 or B747_RS0101455 | -
LPLIPAL2G161: Lysophospholipase L2 (2-acylglycerophosphoglycerol, n-C16:1) | 2-Acyl-sn-glycero-3-phosphoglycerol (n-C16:1) + Water -> Glycerophosphoglycerol + proton + Hexadecenoate (n-C16:1) | cytosol | 3.1.1.5 | B747_RS0113560 or B747_RS0102680 or B747_RS0112915 or B747_RS0101455 | -
LPLIPAL2G180: Lysophospholipase L2 (2-acylglycerophosphoglycerol, n-C18:0) | 2-Acyl-sn-glycero-3-phosphoglycerol (n-C18:0) + Water -> Glycerophosphoglycerol + proton + octadecanoate (n-C18:0) | cytosol | 3.1.1.5 | B747_RS0113560 or B747_RS0102680 or B747_RS0101455 or B747_RS0112915 | -
LPLIPAL2G181: Lysophospholipase L2 (2-acylglycerophosphoglycerol, n-C18:1) | 2-Acyl-sn-glycero-3-phosphoglycerol (n-C18:1) + Water -> Glycerophosphoglycerol + proton + octadecenoate (n-C18:1) | cytosol | 3.1.1.5 | B747_RS0101455 or B747_RS0112915 or B747_RS0113560 or B747_RS0102680 | -